Cutibacterium_4 (cgj-tang/MAMBO_MCMC_run): Alanine, aspartate and glutamate metabolism
Organism: an organism or community that the file does not name
13 reactions and 17 genes.
The model file names no subsystems; reactions are grouped by the subsystem or pathway that their identifiers have in BiGG, VMH, KEGG or MetaCyc, so a group may be only a fragment of its pathway.

- 2 H2O + NAD + 1-Pyrroline-5-carboxylate <=> NADH + L-Glutamate + H+ in the cytosol_0. L-1-Pyrroline-5-carboxylate:NAD+ oxidoreductase (EC 1.5.1.12), encoded by kb|g.2938.peg.1831.
- ATP + NH3 + L-Glutamate => ADP + Phosphate + L-Glutamine + H+ in the cytosol_0. L-Glutamate:ammonia ligase (ADP-forming) (EC 6.3.1.2), encoded by (kb|g.2938.peg.1868) or (kb|g.2938.peg.1318).
- L-Glutamine + D-fructose-6-phosphate <=> L-Glutamate + D-Glucosamine phosphate in the cytosol_0. L-Glutamine:D-fructose-6-phosphate aminotransferase (hexose (EC 2.6.1.16), encoded by kb|g.2938.peg.592.
- 2-Oxoglutarate + L-Aspartate <=> L-Glutamate + Oxaloacetate in the cytosol_0. L-Aspartate:2-oxoglutarate aminotransferase (EC 2.6.1.1), encoded by (kb|g.2938.peg.1456) or (kb|g.2938.peg.1235).
- NADP + 2 L-Glutamate <=> NADPH + 2-Oxoglutarate + L-Glutamine + H+ in the cytosol_0. L-Glutamate:NADP+ oxidoreductase (transaminating) (EC 1.4.1.13), encoded by (kb|g.2938.peg.719) and (kb|g.2938.peg.4).
- H2O + NADP + L-Glutamate <=> NADPH + NH3 + 2-Oxoglutarate + H+ in the cytosol_0. L-Glutamate:NADP+ oxidoreductase (deaminating) (EC 1.4.1.3, 1.4.1.4), encoded by kb|g.2938.peg.1390.
- H2O + NAD + L-Glutamate <=> NADH + NH3 + 2-Oxoglutarate + H+ in the cytosol_0. L-Glutamate:NAD+ oxidoreductase (deaminating) (EC 1.4.1.2, 1.4.1.3, 1.4.1.4), encoded by (kb|g.2938.peg.910) or (kb|g.2938.peg.533).
- H2O + NADP + 4-Oxobutanoate => NADPH + Succinate + 2 H+ in the cytosol_0. Succinate-semialdehyde:NADP+ oxidoreductase (EC 1.2.1.16, 1.2.1.79), encoded by kb|g.2938.peg.2289.
- H2O + NAD + L-Alanine <=> NADH + NH3 + Pyruvate + H+ in the cytosol_0. L-Alanine:NAD+ oxidoreductase (deaminating) (EC 1.4.1.1), encoded by kb|g.2938.peg.2.
- H2O + L-Asparagine => NH3 + L-Aspartate in the cytosol_0. L-Asparagine amidohydrolase (EC 3.5.1.1, 3.5.1.38), encoded by kb|g.2938.peg.1528.
- ATP + L-Aspartate + Citrulline <=> PPi + AMP + L-Argininosuccinate in the cytosol_0. L-Citrulline:L-aspartate ligase (AMP-forming) (EC 6.3.4.5), encoded by kb|g.2938.peg.183.
- L-Argininosuccinate <=> L-Arginine + Fumarate in the cytosol_0. N-(L-Argininosuccinate) arginie-lyase (EC 4.3.2.1), encoded by kb|g.2938.peg.427.
- L-Aspartate <=> NH3 + Fumarate in the cytosol_0. L-Aspartate ammonia-lyase (EC 3.5.1.38, 4.3.1.1), encoded by kb|g.2938.peg.2375.